One subsystem of protein (wtscott31/megasphaera-mjr8396c-gem), a genome-scale metabolic model of an organism or community that the file does not name: 15 reactions and 6 genes.

1. ATP:NAD+ 2'-phosphotransferase, EC 2.7.1.23
   ATP + NAD -> H+ + ADP + NADP  (cytosol)
   Genes: WP_011743267.1

2. NADPH:NAD+ oxidoreductase (B-specific), EC 7.1.1.1
   NAD + NADPH <-> NADP + NADH  (cytosol)
   Genes: WP_003809448.1 and WP_035011071.1

3. NADP+ 2'-phosphohydrolase, EC 3.1.3.2, 3.1.3.1
   H2O + NADP -> Phosphate + NAD  (cytosol)
   Genes: WP_034984477.1 or WP_034984718.1 or WP_038444132.1

4. Riboflavin-5-phosphate phosphohydrolase (acid optimum), EC 3.1.3.2, 3.1.3.1
   H2O + FMN -> Phosphate + Riboflavin  (cytosol)
   Genes: WP_034984477.1 or WP_034984718.1 or WP_038444132.1

5. Glycerone phosphate phosphohydrolase (alkaline optimum), EC 3.1.3.2, 3.1.3.1
   H2O + Glycerone-phosphate -> Phosphate + Glycerone  (cytosol)
   Genes: WP_034984477.1 or WP_034984718.1 or WP_038444132.1

6. thiamin monophosphate phosphohydrolase, EC 3.1.3.2, 3.1.3.1
   H2O + Thiamine phosphate -> Phosphate + Thiamin  (cytosol)
   Genes: WP_034984477.1 or WP_034984718.1 or WP_038444132.1

7. 4-Nitrophenyl phosphate phosphohydrolase, EC 3.1.3.2, 3.1.3.1
   H2O + 4-Nitrophenyl phosphate -> Phosphate + PNP  (cytosol)
   Genes: WP_034984477.1 or WP_034984718.1 or WP_038444132.1

8. 2-Amino-4-hydroxy-6-(erythro-1,2,3-trihydroxypropyl) dihydropteridine triphosphate phosphohydrolase (alkaline optimum), EC 3.1.3.2, 3.1.3.1
   3 H2O + 7,8-Dihydroneopterin 3'-triphosphate -> 3 Phosphate + 2 H+ + Dihydroneopterin  (cytosol)
   Genes: WP_034984477.1 or WP_034984718.1 or WP_038444132.1

9. NAD(P) transhydrogenase (periplasm), EC 7.1.1.1
   NADP [cytosol] + NADH [cytosol] + 2 H+ [extracellular space] -> 2 H+ [cytosol] + NAD [cytosol] + NADPH [cytosol]
   Genes: WP_003809448.1 and WP_035011071.1

10. NAD kinase (GTP), EC 2.7.1.23
   NAD + GTP -> H+ + NADP + GDP  (cytosol)
   Genes: WP_011743267.1

11. NAD kinase (dATP), EC 2.7.1.23
   NAD + dATP -> H+ + NADP + dADP  (cytosol)
   Genes: WP_011743267.1

12. NAD kinase (dGTP), EC 2.7.1.23
   NAD + dGTP -> H+ + NADP + dGDP  (cytosol)
   Genes: WP_011743267.1

13. NAD kinase (dCTP), EC 2.7.1.23
   NAD + dCTP -> H+ + NADP + dCDP  (cytosol)
   Genes: WP_011743267.1

14. NAD kinase (dTTP), EC 2.7.1.23
   NAD + TTP -> H+ + NADP + dTDP  (cytosol)
   Genes: WP_011743267.1

15. alkaline phosphatase, EC 3.1.3.2, 3.1.3.1
   H2O + ethylphosphate -> Phosphate + Ethanol  (cytosol)
   Genes: WP_034984477.1 or WP_034984718.1 or WP_038444132.1

Genes: WP_011743267.1, WP_003809448.1, WP_035011071.1, WP_034984477.1, WP_034984718.1, WP_038444132.1

Subsystem: NAD phosphorylation and dephosphorylation